Nucleotide salvage pathway in Streptococcus agalactiae CCUG 45061
Subsystem of AGORA2 Streptococcus agalactiae CCUG 45061, a genome-scale metabolic model of Streptococcus agalactiae CCUG 45061, version 2.01. It holds 4 reactions and 9 genes.

- Adenine + 5-Phospho-alpha-D-ribose 1-diphosphate → AMP + Diphosphate in the cytosol. Adenine Phosphoribosyltransferase (EC 2.4.2.7, 2.4.2.8), encoded by QOR44_RS06015 or SAG0075_RS118860.
- Guanine + 5-Phospho-alpha-D-ribose 1-diphosphate → GMP + Diphosphate in the cytosol. Guanine Phosphoribosyltransferase (EC 2.4.2.22, 2.4.2.7, 2.4.2.8), encoded by SAG0075_RS121335 or hpt.
- Hypoxanthine + 5-Phospho-alpha-D-ribose 1-diphosphate → IMP + Diphosphate in the cytosol. Hypoxanthine Phosphoribosyltransferase (Hypoxanthine) (EC 2.4.2.8), encoded by hpt or SAG0075_RS121335.
- 5-Phospho-alpha-D-ribose 1-diphosphate + uracil → Diphosphate + UMP in the cytosol. uracil phosphoribosyltransferase (EC 2.4.2.9), encoded by (SAG0075_RS116605 or upp or WP_000156043.1 or WP_000103845.1 or SAG0075_RS119340) and SAG0075_RS116605.

Genes: QOR44_RS06015, SAG0075_RS118860, SAG0075_RS121335, hpt, SAG0075_RS116605, upp, WP_000156043.1, WP_000103845.1, SAG0075_RS119340